Path2Models BMID000000141773: Biotin metabolism
Organism: Leifsonia xyli subsp. xyli (strain CTCB07)
6 reactions and 3 genes.
The model assigns no subsystems; reactions are grouped by the KEGG pathway of their KEGG reaction, so a group may be only a fragment of its pathway. Arrows are two-way because the pipeline did not curate directions.

1. Biotinyl-5'-AMP:apo-[carboxylase] ligase (AMP-forming) (MNXR48741_i), EC 6.3.4.10, 6.3.4.11, 6.3.4.15, 6.3.4.9
   H(+) + AMP + Holo-[carboxylase] ⇌ biotinyl-5'-AMP + Apo-[carboxylase]  (intracellular)
   Genes: Lxx04800

2. biotin:CoA ligase (AMP-forming) (MNXR934_i), EC 6.2.1.11, 6.3.4.10, 6.3.4.11, 6.3.4.15, 6.3.4.9
   H(+) + ATP + biotin ⇌ diphosphate(3-) + biotinyl-5'-AMP  (intracellular)
   Genes: Lxx04800

3. 3-hydroxyglutaryl-[acp]-methyl-ester:NADP+ oxidoreductase (MNXR61368_i), EC 1.1.1.100
   H(+) + NADPH + 3-Ketoglutaryl-[acp] methyl ester ⇌ NADP(+) + 3-Hydroxyglutaryl-[acp] methyl ester  (intracellular)
   Genes: Lxx11740

4. 3-hydroxypimeloyl-[acp]-methyl-ester:NADP+ oxidoreductase (MNXR61372_i), EC 1.1.1.100
   H(+) + NADPH + 3-Ketopimeloyl-[acp] methyl ester ⇌ NADP(+) + 3-Hydroxypimeloyl-[acp] methyl ester  (intracellular)
   Genes: Lxx11740

5. glutaryl-[acp]-methyl-ester:malonyl-[acyl-carrier protein] C-acyltransferase (decarboxylating) (MNXR61371_i), EC 2.3.1.179, 2.3.1.41
   CO(2) + holo-[acyl-carrier protein] + 3-Ketopimeloyl-[acp] methyl ester ⇌ carboxyacetyl-[acyl-carrier protein] + Glutaryl-[acp] methyl ester  (intracellular)
   Genes: Lxx12750

6. malonyl-[acyl-carrier protein]-methyl-ester:malonyl-[acyl-carrier protein] C-acyltransferase (MNXR61367_i), EC 2.3.1.179, 2.3.1.41
   CO(2) + holo-[acyl-carrier protein] + 3-Ketoglutaryl-[acp] methyl ester ⇌ carboxyacetyl-[acyl-carrier protein] + Malonyl-[acp] methyl ester  (intracellular)
   Genes: Lxx12750

Genes: Lxx04800, Lxx11740, Lxx12750